AGORA2 Enterococcus faecium E1071: Glutathione metabolism
Organism: Enterococcus faecium E1071
8 reactions and 11 genes.

- L-cysteinylglycine + H2O -> L-cysteine + Glycine in the cytosol. Alanyl Aminopeptidase (Cys-Gly) (EC 3.4.11.1, 3.4.11.2, 3.4.11.23, 3.4.13.-, 3.4.13.18), encoded by EFME1071_RS08530 or EFME1071_RS08765 or EFME1071_RS05210. Rhea 28786; KEGG R00899; MetaNetX MNXR95828.
- ATP + L-cysteine + L-glutamate -> ADP + gamma-L-Glutamyl-L-cysteine + H+ + phosphate in the cytosol. Gamma-Glutamylcysteine Synthetase (EC 6.3.2.2), encoded by EFME1071_RS06750. Rhea 13288; KEGG R00894; MetaNetX MNXR100074.
- ATP + gamma-L-Glutamyl-L-cysteine + Glycine -> ADP + Reduced glutathione + H+ + phosphate in the cytosol. Glutathione Synthetase (EC 6.3.2.3), encoded by EFME1071_RS06750. Rhea 13560; KEGG R00497; MetaNetX MNXR100450.
- CoA + Reduced glutathione + NADP+ <-> CoA-glutathione + NADPH in the cytosol. glutathione:NADP+ oxidoreductase (CoA-acylating), encoded by EFME1071_RS10810 or E6A31_RS01620 [WP_002294648.1] or EFME1071_RS09420.
- 15(S)-HPETE(1-) + 2 Reduced glutathione <-> Oxidized glutathione + H2O + (15S)-15-Hydroxy-5,8,11-cis-13-trans-eicosatetraenoate in the cytosol. Glutathione: 15-HPETE oxidoreductase, encoded by E6A31_RS02015 [WP_002289440.1].
- 2 Reduced glutathione + NADP+ <-> Oxidized glutathione + H+ + NADPH in the cytosol. glutathione disulfide reductase (EC 1.8.1.7), encoded by EFME1071_RS09970 or WP_002330220.1. MetaNetX MNXR2826.
- 2 Reduced glutathione + Hydrogen peroxide -> Oxidized glutathione + 2 H2O in the cytosol. Glutathione Peroxidase (EC 1.11.1.9), encoded by E6A31_RS02015 [WP_002289440.1] or E6A31_RS02015 [WP_002289440.1]. MetaNetX MNXR2828.
- N1,N8-Bis(glutathionyl)spermidine + Hydroperoxide <-> H2O + ROH + Trypanothione disulfide in the cytosol. trypanothione:hydroperoxide oxidoreductase, encoded by ahpC [WP_002288178.1].